Cardiolipin Biosynthesis CL(a-13:0/i-15:0/i-21:0/i-13:0) (SMP0046498, PW047404)

Organism: Homo sapiens
Category: Disease

Summary
Cardiolipin (CL) is an important component of the inner mitochondrial membrane where it constitutes about 20% of the total lipid composition. It is essential for the optimal function of numerous enzymes that are involved in mitochondrial energy metabolism. (Wikipedia) Cardiolipin biosynthesis occurs mainly in the mitochondria, but there also exists an alternative synthesis route for CDP-diacylglycerol that takes place in the endoplasmic reticulum. This second route may supplement this pathway. All membrane-localized enzymes are coloured dark green in the image. First, dihydroxyacetone phosphate (or glycerone phosphate) from glycolysis is used by the cytosolic enzyme glycerol-3-phosphate dehydrogenase [NAD(+)] to synthesize sn-glycerol 3-phosphate. Second, the mitochondrial outer membrane enzyme glycerol-3-phosphate acyltransferase esterifies an acyl-group to the sn-1 position of sn-glycerol 3-phosphate to form 1-acyl-sn-glycerol 3-phosphate (lysophosphatidic acid or LPA). Third, the enzyme 1-acyl-sn-glycerol-3-phosphate acyltransferase converts LPA into phosphatidic acid (PA or 1,2-diacyl-sn-glycerol 3-phosphate) by esterifying an acyl-group to the sn-2 position of the glycerol backbone. PA is then transferred to the inner mitochondrial membrane to continue cardiolipin synthesis. Fourth, magnesium-dependent phosphatidate cytidylyltransferase catalyzes the conversion of PA into CDP-diacylglycerol. Fifth, CDP-diacylglycerol--glycerol-3-phosphate 3-phosphatidyltransferase synthesizes phosphatidylglycerophosphate (PGP). Sixth, phosphatidylglycerophosphatase and protein-tyrosine phosphatase dephosphorylates PGP to form phosphatidylglycerol (PG). Last, cardiolipin synthase catalyzes the synthesis of cardiolipin by transferring a phosphatidyl group from a second CDP-diacylglycerol to PG. It requires a divalent metal cation cofactor. Newly synthesized cardiolipins undergo remodeling, a process carried out by the enzyme tafazzin. A mutated tafazzin gene disrupts this post-synthetic remodeling and causes Barth syndrome (BTHS), an X-linked human disease (PMID: 16973164). BTHS patients seem to lack acyl specificity and consequently, many potential cardiolipin species can exist (PMID: 16226238).

Reactions
1. NADH + Dihydroxyacetone phosphate + Hydrogen Ion => NAD + Glycerol 3-phosphate; catalysed by Glycerol-3-phosphate dehydrogenase [NAD(+)], cytoplasmic (GPD1)
2. Anteisotridecanoyl-CoA + Glycerol 3-phosphate => Coenzyme A + LPA(a-13:0/0:0); catalysed by Glycerol-3-phosphate acyltransferase 1, mitochondrial (GPAM)
3. Isopentadecanoyl-CoA + LPA(a-13:0/0:0) => Coenzyme A + PA(a-13:0/i-15:0); catalysed by 1-acyl-sn-glycerol-3-phosphate acyltransferase epsilon (AGPAT5)
4. Cytidine triphosphate + PA(a-13:0/i-15:0) => CDP-DG(a-13:0/i-15:0) + Pyrophosphate; catalysed by Phosphatidate cytidylyltransferase 2 (CDS2); EC 2.7.7.41
5. CDP-DG(a-13:0/i-15:0) + Glycerol 3-phosphate => Cytidine monophosphate + PGP(a-13:0/i-15:0); catalysed by CDP-diacylglycerol--glycerol-3-phosphate 3-phosphatidyltransferase, mitochondrial (PGS1); EC 2.7.8.5
6. Water + PGP(a-13:0/i-15:0) => PG(a-13:0/i-15:0) + Phosphate; catalysed by Phosphatidylglycerophosphatase and protein-tyrosine phosphatase 1 (PTPMT1)
7. CDP-DG(i-21:0/i-13:0) + PG(a-13:0/i-15:0) => Cytidine monophosphate + CL(a-13:0/i-15:0/i-21:0/i-13:0); catalysed by Cardiolipin synthase (CRLS1)

Linked pathways
Glycolysis via Dihydroxyacetone phosphate

Proteins
Phosphatidate cytidylyltransferase 2 (CDS2, O95674); Cardiolipin synthase (CRLS1, Q9UJA2); CDP-diacylglycerol--glycerol-3-phosphate 3-phosphatidyltransferase, mitochondrial (PGS1, Q32NB8); Glycerol-3-phosphate acyltransferase 1, mitochondrial (GPAM, Q9HCL2); Glycerol-3-phosphate dehydrogenase [NAD(+)], cytoplasmic (GPD1, P21695); Phosphatidylglycerophosphatase and protein-tyrosine phosphatase 1 (PTPMT1, Q8WUK0); 1-acyl-sn-glycerol-3-phosphate acyltransferase epsilon (AGPAT5, Q9NUQ2)

Metabolites
Anteisotridecanoyl-CoA; CDP-DG(a-13:0/i-15:0); CDP-DG(i-21:0/i-13:0); CL(a-13:0/i-15:0/i-21:0/i-13:0); Coenzyme A; Cytidine monophosphate; Cytidine triphosphate; Dihydroxyacetone phosphate; Glycerol 3-phosphate; Hydrogen Ion; Isopentadecanoyl-CoA; LPA(a-13:0/0:0); NAD; NADH; PA(a-13:0/i-15:0); PG(a-13:0/i-15:0); PGP(a-13:0/i-15:0); Phosphate; Pyrophosphate; Water

References
PMID 16678169, PMID 21173190, PMID 22409430, PMID 18238778, PMID 16460752, PMID 24549054, PMID 7772607, PMID 14702039, PMID 17974005